Phosphatidylethanolamine Biosynthesis PE(14:1(9Z)/22:6(4Z,7Z,10Z,13Z,16Z,19Z)) (SMP0087534, PW088553)

Organism: Rattus norvegicus
Category: Metabolite Pathway / Metabolic
Propagated by homology from PW015983

Description:
Phosphatidylethanolamines (PE) are a class of phospholipids that incorporate a phosphoric acid headgroup into a diacylglycerol backbone. They are the second most abundant phospholipid in eukaryotic cell membranes, and contrary to phosphatidylcholine, it is concentrated with phosphatidylserine in the cell membrane's inner leaflet. In the visualization, all enzymes that are dark green in colour are membrane-localized. The first pathway synthesizes phosphatidylethanolamine from ethanolamine via the Kennedy pathway. First, the cytosol-localized enzyme choline/ethanolamine kinase catalyzes the conversion of choline into phosphocholine. Second, choline-phosphate cytidylyltransferase, localized to the endoplasmic reticulum membrane, catalyzes the conversion of phosphocholine to CDP-choline. Last, choline/ethanolaminephosphotransferase catalyzes phosphatidylcholine biosynthesis from CDP-choline. It requires either magnesium or manganese ions as cofactors. Phosphatidylethanolamine is also synthesized from phosphatidylserine at the mitochondrial inner membrane by phosphatidylserine decarboxylase. Phosphatidylserine, itself, is synthesized using a base-exchange reaction with phosphatidylcholine. This reaction is catalyzed by phosphatidylserine synthase which is located in the endoplasmic reticulum membrane.

Reactions:
1. L-Serine + PC(14:1(9Z)/22:6(4Z,7Z,10Z,13Z,16Z,19Z)) => Choline + PS(14:1(9Z)/22:6(4Z,7Z,10Z,13Z,16Z,19Z)); catalyst: Phosphatidylserine synthase 1 (Ptdss1); EC 2.7.8.-
2. Transport: PS(14:1(9Z)/22:6(4Z,7Z,10Z,13Z,16Z,19Z)) [Endoplasmic Reticulum Membrane] => PS(14:1(9Z)/22:6(4Z,7Z,10Z,13Z,16Z,19Z)) [Mitochondrial Inner Membrane]
3. PS(14:1(9Z)/22:6(4Z,7Z,10Z,13Z,16Z,19Z)) => PE(14:1(9Z)/22:6(4Z,7Z,10Z,13Z,16Z,19Z)) + Carbon dioxide; catalyst: Phosphatidylserine decarboxylase proenzyme, mitochondrial (Pisd)
4. Transport: PE(14:1(9Z)/22:6(4Z,7Z,10Z,13Z,16Z,19Z)) [Endoplasmic Reticulum Membrane] => PE(14:1(9Z)/22:6(4Z,7Z,10Z,13Z,16Z,19Z)) [Mitochondrial Inner Membrane]
5. Ethanolamine + Adenosine triphosphate => Adenosine diphosphate + Hydrogen Ion + O-Phosphoethanolamine; catalyst: Choline/ethanolamine kinase (Chka); EC 2.7.1.82
6. Cytidine triphosphate + O-Phosphoethanolamine => CDP-Ethanolamine + Pyrophosphate; catalyst: Ethanolamine-phosphate cytidylyltransferase (Pcyt2); EC 2.7.7.14
7. CDP-Ethanolamine + DG(14:1(9Z)/22:6(4Z,7Z,10Z,13Z,16Z,19Z)/0:0) => Cytidine monophosphate + PE(14:1(9Z)/22:6(4Z,7Z,10Z,13Z,16Z,19Z)); catalyst: Cholinephosphotransferase 1 (Chpt1)

Linked pathways:
Phosphatidylcholine Biosynthesis via PC(14:1(9Z)/22:6(4Z,7Z,10Z,13Z,16Z,19Z))

Proteins:
Phosphatidylserine decarboxylase proenzyme, mitochondrial (Pisd, D3ZAW2); Phosphatidylserine synthase 1 (Ptdss1, Q5PQL5); Ethanolamine-phosphate cytidylyltransferase (Pcyt2, O88637); Choline kinase alpha (Chka, Q01134); Cholinephosphotransferase 1 (Chpt1, Q66H21)

Metabolites:
Adenosine diphosphate; Adenosine triphosphate; CDP-Ethanolamine; Carbon dioxide; Choline; Cytidine monophosphate; Cytidine triphosphate; DG(14:1(9Z)/22:6(4Z,7Z,10Z,13Z,16Z,19Z)/0:0); Ethanolamine; Hydrogen Ion; L-Serine; O-Phosphoethanolamine; PC(14:1(9Z)/22:6(4Z,7Z,10Z,13Z,16Z,19Z)); PE(14:1(9Z)/22:6(4Z,7Z,10Z,13Z,16Z,19Z)); PS(14:1(9Z)/22:6(4Z,7Z,10Z,13Z,16Z,19Z)); Pyrophosphate

References:
PMID 15057822, PMID 15632090, PMID 22673903, PMID 15489334, PMID 6862014, PMID 2618245